KBase model GCF_001421015.1: Nicotinate and nicotinamide metabolism
Organism: Paenibacillus bovis
12 reactions and 15 genes.
The model file names no subsystems; reactions are grouped by the subsystem or pathway that their identifiers have in BiGG, VMH, KEGG or MetaCyc, so a group may be only a fragment of its pathway.

reaction | equation | compartment | EC | gene rule | PMID
rxn01670_c0: Nicotinamide ribonucleotide phosphohydrolase | H2O + Nicotinamide ribonucleotide => Phosphate + N-Ribosylnicotinamide | cytosol | 3.1.3.5 | AR543_RS19310 and AR543_RS08180 and AR543_RS14240 | -
rxn01646_c0: N-Ribosylnicotinamide:orthophosphate ribosyltransferase | Phosphate + N-Ribosylnicotinamide <=> H+ + Nicotinamide + Ribose 1-phosphate | cytosol | 2.4.2.1 | AR543_RS19230 and AR543_RS04475 and AR543_RS06915 and AR543_RS16790 and AR543_RS12135 | -
rxn00938_c0: Nicotinamide amidohydrolase | H2O + Nicotinamide => NH3 + Niacin | cytosol | 3.5.1.19, 3.5.1.4 | AR543_RS11620 | -
rxn01647_c0: Nicotinate D-ribonucleoside:orthophosphate ribosyltransferase | Phosphate + Nicotinate D-ribonucleoside <=> H+ + Niacin + Ribose 1-phosphate | cytosol | 2.4.2.1 | AR543_RS19230 and AR543_RS04475 and AR543_RS06915 and AR543_RS16790 and AR543_RS12135 | -
rxn01265_c0: Nicotinate D-ribonucleotide:diphosphate phosphoribosyltransferase | PPi + Nicotinate ribonucleotide <=> PRPP + Niacin | cytosol | 2.4.2.11 | AR543_RS11625 | -
rxn02402_c0: Nicotinate-nucleotide:pyrophosphate phosphoribosyltransferase (carboxylating) | H+ + PRPP + Quinolinate => CO2 + PPi + Nicotinate ribonucleotide | cytosol | 2.4.2.19 | AR543_RS03120 | -
rxn02400_c0: Nicotinate D-ribonucleotide phosphohydrolase | H2O + Nicotinate ribonucleotide => Phosphate + Nicotinate D-ribonucleoside | cytosol | 3.1.3.5 | AR543_RS19310 and AR543_RS08180 and AR543_RS14240 | -
rxn02155_c0: ATP:nicotinamide-nucleotide adenylyltransferase | ATP + Nicotinate ribonucleotide <=> PPi + Deamido-NAD | cytosol | 2.7.7.1, 2.7.7.18 | AR543_RS18345 | -
rxn00138_c0: deamido-NAD+:ammonia ligase (AMP-forming) | ATP + NH3 + Deamido-NAD => NAD + PPi + AMP + 2 H+ | cytosol | 6.3.1.5, 6.3.5.1 | AR543_RS05360 | -
rxn00077_c0: ATP:NAD+ 2'-phosphotransferase | ATP + NAD <=> NADP + ADP + H+ | cytosol | 2.7.1.23 | AR543_RS20845 | -
rxn05119_c0: L-aspartate:NAD+ oxidoreductase (deaminating) | NAD + L-Aspartate => NADH + 2 H+ + Iminoaspartate | cytosol | 1.4.1.21 | - | -
rxn02988_c0: glycerone phosphate:iminosuccinate alkyltransferase (cyclizing) | Glycerone-phosphate + Iminoaspartate => 2 H2O + Phosphate + Quinolinate | cytosol | 2.5.1.72 | AR543_RS03110 | -

Genes: AR543_RS03110, AR543_RS19310, AR543_RS08180, AR543_RS14240, AR543_RS03120, AR543_RS11620, AR543_RS18345, AR543_RS19230, AR543_RS04475, AR543_RS06915, AR543_RS16790, AR543_RS12135, AR543_RS11625, AR543_RS20845, AR543_RS05360